KBase model GCF_000021865.1: Transport
Organism: Rhodobacter capsulatus SB 1003
52 reactions and 51 genes.
The model file names no subsystems; reactions are grouped by the subsystem or pathway that their identifiers have in BiGG, VMH, KEGG or MetaCyc, so a group may be only a fragment of its pathway.

- H+ [extracellular space] + Fumarate [extracellular space] ⇌ H+ [cytosol] + Fumarate [cytosol]. Transport of dicarboxylates, extracellular (EC 2.A.56.-.-), encoded by RCAP_RS14945 and RCAP_RS06800.
- Succinate [extracellular space] + H+ [extracellular space] ⇌ Succinate [cytosol] + H+ [cytosol]. Transport of succinate, extracellular (EC 2.A.56.-.-), encoded by RCAP_RS14945 and RCAP_RS06800.
- H2O [cytosol] + ATP [cytosol] + Pb [cytosol] → ADP [cytosol] + Phosphate [cytosol] + H+ [cytosol] + Pb [extracellular space]. Lead (Pb+2) ABC transporter, encoded by RCAP_RS05230.
- H2O [cytosol] + ATP [cytosol] + L-alanylglycine [extracellular space] → ADP [cytosol] + Phosphate [cytosol] + H+ [cytosol] + L-alanylglycine [cytosol]. oligopeptide-transporting ATPase (EC 3.6.3.23, 3.A.1.5.-), encoded by (RCAP_RS03550 and RCAP_RS04255) or (RCAP_RS03535 and RCAP_RS11260) or (RCAP_RS03555 and RCAP_RS04250) or (RCAP_RS04235 and RCAP_RS00515) or (RCAP_RS00795 and RCAP_RS11250 and RCAP_RS05450).
- H2O [cytosol] + ATP [cytosol] + ala-L-Thr-L [extracellular space] → ADP [cytosol] + Phosphate [cytosol] + H+ [cytosol] + ala-L-Thr-L [cytosol]. Dipeptide transport via ABC system (ala-thr) (EC 3.A.1.5.-), encoded by (RCAP_RS04255 and RCAP_RS03550) or (RCAP_RS03535 and RCAP_RS11260) or (RCAP_RS03555 and RCAP_RS04250) or (RCAP_RS04235 and RCAP_RS00515) or (RCAP_RS00795 and RCAP_RS11250 and RCAP_RS05450).
- PPi [cytosol] + H+ [cytosol] → PPi [extracellular space] + H+ [extracellular space]. phosphate ABC transporter permease protein, encoded by RCAP_RS17165.
- H2O [cytosol] + ATP [cytosol] + ala-L-glu-L [extracellular space] → ADP [cytosol] + Phosphate [cytosol] + H+ [cytosol] + ala-L-glu-L [cytosol]. Dipeptide transport via ABC system (ala-glu) (EC 3.A.1.5.-), encoded by (RCAP_RS04255 and RCAP_RS03550) or (RCAP_RS03535 and RCAP_RS11260) or (RCAP_RS03555 and RCAP_RS04250) or (RCAP_RS04235 and RCAP_RS00515) or (RCAP_RS11250 and RCAP_RS00795 and RCAP_RS05450).
- Phosphoenolpyruvate [cytosol] + Salicin [extracellular space] ⇌ Pyruvate [cytosol] + Salicin-6P [cytosol]. salicin transport via PEP:Pyr PTS, encoded by ptsP [RCAP_RS12600].
- H2O [cytosol] + ATP [cytosol] + Cys-Gly [extracellular space] → ADP [cytosol] + Phosphate [cytosol] + H+ [cytosol] + Cys-Gly [cytosol]. oligopeptide-transporting ATPase (EC 3.6.3.23, 3.A.1.5.-), encoded by (RCAP_RS04255 and RCAP_RS03550) or (RCAP_RS03535 and RCAP_RS11260) or (RCAP_RS03555 and RCAP_RS04250) or (RCAP_RS04235 and RCAP_RS00515) or (RCAP_RS00795 and RCAP_RS11250 and RCAP_RS05450).
- NH3 [extracellular space] ⇌ NH3 [cytosol]. Ammonia transport via diffusion, encoded by RCAP_RS08890 and RCAP_RS16755.
- H2O [cytosol] + ATP [cytosol] + hexanesulfonate [extracellular space] → ADP [cytosol] + Phosphate [cytosol] + H+ [cytosol] + hexanesulfonate [cytosol]. hexanesulfonate transport via ABC system, encoded by RCAP_RS11005 and RCAP_RS11015.
- Malonate [extracellular space] + Na+ [extracellular space] ⇌ Malonate [cytosol] + Na+ [cytosol]. transport of malonate [extraorganism-cytosol](secondary symport), encoded by madL [RCAP_RS18075] and madM [RCAP_RS18070].
- H2O [cytosol] + ATP [cytosol] + Gly-Met [extracellular space] → ADP [cytosol] + Phosphate [cytosol] + H+ [cytosol] + Gly-Met [cytosol]. oligopeptide-transporting ATPase (EC 3.6.3.23, 3.A.1.5.-), encoded by (RCAP_RS04255 and RCAP_RS03550) or (RCAP_RS03535 and RCAP_RS11260) or (RCAP_RS03555 and RCAP_RS04250) or (RCAP_RS04235 and RCAP_RS00515) or (RCAP_RS11250 and RCAP_RS00795 and RCAP_RS05450).
- 0.5 O2 [cytosol] + 2.5 H+ [cytosol] + Ubiquinol-8 [cytosol] → H2O [cytosol] + 2.5 H+ [extracellular space] + Ubiquinone-8 [cytosol]. cytochrome oxidase bo3 (ubiquinol-8: 2.5 protons), encoded by (cydB [RCAP_RS15245] and RCAP_RS15250) or sdhC [RCAP_RS03670] or (petB [RCAP_RS13715] and petA [RCAP_RS13710]) or (cydC [RCAP_RS16065] and RCAP_RS16060).
- H2O [cytosol] + ATP [cytosol] + ala-L-asp-L [extracellular space] → ADP [cytosol] + Phosphate [cytosol] + H+ [cytosol] + ala-L-asp-L [cytosol]. oligopeptide-transporting ATPase (EC 3.6.3.23, 3.A.1.5.-), encoded by (RCAP_RS04255 and RCAP_RS03550) or (RCAP_RS03535 and RCAP_RS11260) or (RCAP_RS03555 and RCAP_RS04250) or (RCAP_RS04235 and RCAP_RS00515) or (RCAP_RS11250 and RCAP_RS00795 and RCAP_RS05450).
- H2O [cytosol] + ATP [cytosol] + Gly-Phe [extracellular space] → ADP [cytosol] + Phosphate [cytosol] + H+ [cytosol] + Gly-Phe [cytosol]. Gly-Phe ABC transporters (EC 3.A.1.5.-), encoded by (RCAP_RS04255 and RCAP_RS03550) or (RCAP_RS03535 and RCAP_RS11260) or (RCAP_RS03555 and RCAP_RS04250) or (RCAP_RS04235 and RCAP_RS00515) or (RCAP_RS00795 and RCAP_RS11250 and RCAP_RS05450).
- H2O [cytosol] + ATP [cytosol] + Ferrichrome [extracellular space] → ADP [cytosol] + Phosphate [cytosol] + H+ [cytosol] + Ferrichrome [cytosol]. ferrichrome transport via ABC system, encoded by fhuB [RCAP_RS18010] and RCAP_RS18005 and RCAP_RS18015.
- H2O [cytosol] + ATP [cytosol] + Gly-Cys [extracellular space] → ADP [cytosol] + Phosphate [cytosol] + H+ [cytosol] + Gly-Cys [cytosol]. Gly-Cys ABC transporters (EC 3.A.1.5.-), encoded by (RCAP_RS03550 and RCAP_RS04255) or (RCAP_RS03535 and RCAP_RS11260) or (RCAP_RS03555 and RCAP_RS04250) or (RCAP_RS04235 and RCAP_RS00515) or (RCAP_RS00795 and RCAP_RS11250 and RCAP_RS05450).
- H2O [cytosol] + ATP [cytosol] + Gly-Gln [extracellular space] → ADP [cytosol] + Phosphate [cytosol] + H+ [cytosol] + Gly-Gln [cytosol]. oligopeptide-transporting ATPase (EC 3.6.3.23, 3.A.1.5.-), encoded by (RCAP_RS04255 and RCAP_RS03550) or (RCAP_RS03535 and RCAP_RS11260) or (RCAP_RS03555 and RCAP_RS04250) or (RCAP_RS04235 and RCAP_RS00515) or (RCAP_RS11250 and RCAP_RS00795 and RCAP_RS05450).
- H2O [cytosol] + ATP [cytosol] + 2 Citrate [extracellular space] + fe3 [extracellular space] → ADP [cytosol] + Phosphate [cytosol] + H+ [cytosol] + 2 Citrate [cytosol] + fe3 [cytosol]. iron (III) dicitrate transport via ABC system, encoded by RCAP_RS05250 or (RCAP_RS05245 and RCAP_RS00525).
- H2O [cytosol] + ATP [cytosol] + Vitamin B12r [extracellular space] → ADP [cytosol] + Phosphate [cytosol] + H+ [cytosol] + Vitamin B12r [cytosol]. ATP phosphohydrolase (vitamin B12-importing) (EC 3.6.3.33), encoded by RCAP_RS16600 and RCAP_RS07120 and RCAP_RS16595 and RCAP_RS16605.
- H2O [cytosol] + ATP [cytosol] + Thyminose [extracellular space] → ADP [cytosol] + Phosphate [cytosol] + H+ [cytosol] + Thyminose [cytosol]. monosaccharide-transporting ATPase (EC 3.6.3.17), encoded by RCAP_RS13160 and RCAP_RS13175 and RCAP_RS10025 and RCAP_RS00085 and RCAP_RS03950 and RCAP_RS13170.
- Phosphate [cytosol] + H+ [cytosol] → Phosphate [extracellular space] + H+ [extracellular space]. Inorganic phosphate transporter (EC 2.A.20.-.-), encoded by RCAP_RS17165.
- Zn2+ [cytosol] + H+ [extracellular space] + K+ [extracellular space] ⇌ Zn2+ [extracellular space] + H+ [cytosol] + K+ [cytosol]. ZN2t4, encoded by dmeF [RCAP_RS00445].
- H2O [cytosol] + ATP [cytosol] + Gly-Tyr [extracellular space] → ADP [cytosol] + Phosphate [cytosol] + H+ [cytosol] + Gly-Tyr [cytosol]. Gly-Try ABC transporters (EC 3.A.1.5.-), encoded by (RCAP_RS03550 and RCAP_RS04255) or (RCAP_RS03535 and RCAP_RS11260) or (RCAP_RS03555 and RCAP_RS04250) or (RCAP_RS04235 and RCAP_RS00515) or (RCAP_RS00795 and RCAP_RS11250 and RCAP_RS05450).
- H+ [cytosol] + Na+ [extracellular space] ⇌ H+ [extracellular space] + Na+ [cytosol]. Proton sodium antiport, encoded by nhaA [RCAP_RS04030].
- Co2+ [cytosol] ⇌ Co2+ [extracellular space]. cobalt transport in/out via permease (no H+), encoded by RCAP_RS07205.
- H2O [cytosol] + ATP [cytosol] + Ala-Leu [extracellular space] → ADP [cytosol] + Phosphate [cytosol] + H+ [cytosol] + Ala-Leu [cytosol]. oligopeptide-transporting ATPase (EC 3.6.3.23, 3.A.1.5.-), encoded by (RCAP_RS03550 and RCAP_RS04255) or (RCAP_RS03535 and RCAP_RS11260) or (RCAP_RS03555 and RCAP_RS04250) or (RCAP_RS04235 and RCAP_RS00515) or (RCAP_RS00795 and RCAP_RS11250 and RCAP_RS05450).
- H+ [extracellular space] + K+ [extracellular space] + Cd2+ [cytosol] ⇌ H+ [cytosol] + K+ [cytosol] + Cd2+ [extracellular space]. cadminum transport out via antiport, encoded by dmeF [RCAP_RS00445].
- H2O [cytosol] + ATP [cytosol] + L-Cysteate [extracellular space] → ADP [cytosol] + Phosphate [cytosol] + H+ [cytosol] + L-Cysteate [cytosol]. cysteate transport via ABC system, encoded by RCAP_RS11005 and RCAP_RS11015.
- H2O [cytosol] + ATP [cytosol] + gly-asp-L [extracellular space] → ADP [cytosol] + Phosphate [cytosol] + H+ [cytosol] + gly-asp-L [cytosol]. oligopeptide-transporting ATPase (EC 3.6.3.23), encoded by (RCAP_RS04255 and RCAP_RS03550) or (RCAP_RS03535 and RCAP_RS11260) or (RCAP_RS03555 and RCAP_RS04250) or (RCAP_RS04235 and RCAP_RS00515) or (RCAP_RS00795 and RCAP_RS11250 and RCAP_RS05450).
- H2O [cytosol] + ATP [cytosol] + Fe(III)dicitrate [extracellular space] → ADP [cytosol] + Phosphate [cytosol] + H+ [cytosol] + Fe(III)dicitrate [cytosol]. Fe(III)dicitrate-ABC transport (EC 3.6.3.34, 7.2.2.r), encoded by RCAP_RS05250.
- H2O [cytosol] + ATP [cytosol] + MOPS [extracellular space] → ADP [cytosol] + Phosphate [cytosol] + H+ [cytosol] + MOPS [cytosol]. MOPS transport via ABC system, encoded by RCAP_RS11005 and RCAP_RS11015.
- H2O [cytosol] + ATP [cytosol] + gly-pro-L [extracellular space] → ADP [cytosol] + Phosphate [cytosol] + H+ [cytosol] + gly-pro-L [cytosol]. Dipeptide transport via ABC system (gly-pro-L) (EC 3.A.1.5.-), encoded by (RCAP_RS04255 and RCAP_RS03550) or (RCAP_RS03535 and RCAP_RS11260) or (RCAP_RS03555 and RCAP_RS04250) or (RCAP_RS04235 and RCAP_RS00515) or (RCAP_RS11250 and RCAP_RS00795 and RCAP_RS05450).
- Sulfate [extracellular space] + H+ [extracellular space] ⇌ Sulfate [cytosol] + H+ [cytosol]. sulfate transport in via proton symport (EC 2.A.53.-.-), encoded by RCAP_RS12980.
- H2O [cytosol] + ATP [cytosol] + D-Ribose [cytosol] → ADP [cytosol] + Phosphate [cytosol] + H+ [cytosol] + D-Ribose [extracellular space]. D-ribose transport out via ABC system (EC 3.A.1.2.-), encoded by RCAP_RS13160 and RCAP_RS13175 and RCAP_RS10025 and RCAP_RS00085 and RCAP_RS03950 and RCAP_RS13170.
- H2O [cytosol] + ATP [cytosol] + Gly-Leu [extracellular space] → ADP [cytosol] + Phosphate [cytosol] + H+ [cytosol] + Gly-Leu [cytosol]. Gly-Leu ABC transporters (EC 3.A.1.5.-), encoded by (RCAP_RS04255 and RCAP_RS03550) or (RCAP_RS03535 and RCAP_RS11260) or (RCAP_RS03555 and RCAP_RS04250) or (RCAP_RS04235 and RCAP_RS00515) or (RCAP_RS00795 and RCAP_RS11250 and RCAP_RS05450).
- H2O [cytosol] + ATP [cytosol] + BIOT [extracellular space] → ADP [cytosol] + Phosphate [cytosol] + H+ [cytosol] + BIOT [cytosol]. Biotin ABC transporter, encoded by RCAP_RS16045 and RCAP_RS18055.
- O2 [extracellular space] ⇌ O2 [cytosol]. O2 transport via diffusion, no gene assigned.
- H2O [cytosol] + ATP [cytosol] + Vitamin B12 [extracellular space] → ADP [cytosol] + Phosphate [cytosol] + H+ [cytosol] + Vitamin B12 [cytosol]. Vitamin ABC transport, encoded by RCAP_RS07120 and RCAP_RS16595 and RCAP_RS16605 and RCAP_RS16600.
- H2O [cytosol] + ATP [cytosol] + gly-glu-L [extracellular space] → ADP [cytosol] + Phosphate [cytosol] + H+ [cytosol] + gly-glu-L [cytosol]. Dipeptide transport via ABC system (gly-glu), encoded by (RCAP_RS04255 and RCAP_RS03550) or (RCAP_RS03535 and RCAP_RS11260) or (RCAP_RS03555 and RCAP_RS04250) or (RCAP_RS04235 and RCAP_RS00515) or (RCAP_RS11250 and RCAP_RS00795 and RCAP_RS05450).
- H2O [cytosol] + ATP [cytosol] + Ala-Gln [extracellular space] → ADP [cytosol] + Phosphate [cytosol] + H+ [cytosol] + Ala-Gln [cytosol]. oligopeptide-transporting ATPase (EC 3.6.3.23, 3.A.1.5.-), encoded by (RCAP_RS04255 and RCAP_RS03550) or (RCAP_RS03535 and RCAP_RS11260) or (RCAP_RS03555 and RCAP_RS04250) or (RCAP_RS04235 and RCAP_RS00515) or (RCAP_RS00795 and RCAP_RS11250 and RCAP_RS05450).
- H2O [cytosol] + ATP [cytosol] + met-L-ala-L [extracellular space] → ADP [cytosol] + Phosphate [cytosol] + H+ [cytosol] + met-L-ala-L [cytosol]. Dipeptide transport via ABC system (met-ala) (EC 3.A.1.5.-), encoded by (RCAP_RS04255 and RCAP_RS03550) or (RCAP_RS03535 and RCAP_RS11260) or (RCAP_RS03555 and RCAP_RS04250) or (RCAP_RS04235 and RCAP_RS00515) or (RCAP_RS00795 and RCAP_RS11250 and RCAP_RS05450).
- H2O [cytosol] + ATP [cytosol] + gly-asn-L [extracellular space] → ADP [cytosol] + Phosphate [cytosol] + H+ [cytosol] + gly-asn-L [cytosol]. Dipeptide transport via ABC system (gly-asn) (EC 3.A.1.5.-), encoded by (RCAP_RS03550 and RCAP_RS04255) or (RCAP_RS03535 and RCAP_RS11260) or (RCAP_RS03555 and RCAP_RS04250) or (RCAP_RS04235 and RCAP_RS00515) or (RCAP_RS00795 and RCAP_RS11250 and RCAP_RS05450).
- H2O [cytosol] + ATP [cytosol] + Ala-His [extracellular space] → ADP [cytosol] + Phosphate [cytosol] + H+ [cytosol] + Ala-His [cytosol]. oligopeptide-transporting ATPase (EC 3.6.3.23, 3.A.1.5.-), encoded by (RCAP_RS04255 and RCAP_RS03550) or (RCAP_RS03535 and RCAP_RS11260) or (RCAP_RS03555 and RCAP_RS04250) or (RCAP_RS04235 and RCAP_RS00515) or (RCAP_RS00795 and RCAP_RS11250 and RCAP_RS05450).
- CO2 [extracellular space] ⇌ CO2 [cytosol]. CO2 transporter via diffusion, no gene assigned.
- Cl- [extracellular space] → Cl- [cytosol]. chlorideion transport out via diffusion, no gene assigned.
- 4-Hydroxy-benzylalcohol [cytosol] → 4-Hydroxy-benzylalcohol [extracellular space]. transport of 4-hydroxybenzyl alcohol [extraorganism-cytosol](passive), no gene assigned.
- H2O [cytosol] + ATP [cytosol] + Cu2+ [extracellular space] → ADP [cytosol] + Phosphate [cytosol] + Cu2+ [cytosol] + H+ [cytosol]. Copper transport via ABC system, encoded by RCAP_RS05230.
- H2O [cytosol] + ATP [cytosol] + Cu2+ [cytosol] → ADP [cytosol] + Phosphate [cytosol] + Cu2+ [extracellular space] + H+ [cytosol]. Copper-transporting ATPase (EC 3.6.3.-, 3.6.3.4, 3.A.3.-.-), encoded by RCAP_RS05230.
- H2O [cytosol] + ATP [cytosol] + Mg [extracellular space] → ADP [cytosol] + Phosphate [cytosol] + H+ [cytosol] + Mg [cytosol]. Mg2+-importing ATPase (EC 3.6.3.2, 7.2.2.m), no gene assigned.
- Mg [cytosol] ⇌ Mg [extracellular space]. magnesium transport in/out via permease (no H+) (EC 1.A.35.-.-), encoded by RCAP_RS07205.